Starch and sucrose metabolism in Corynebacterium resistens (strain DSM 45100 / JCM 12819 / GTC 2026)
Subsystem of Path2Models BMID000000140342, a genome-scale metabolic model of Corynebacterium resistens (strain DSM 45100 / JCM 12819 / GTC 2026). It holds 25 reactions and 30 genes.
The model assigns no subsystems; reactions are grouped by the KEGG pathway of their KEGG reaction, so a group may be only a fragment of its pathway. Arrows are two-way because the pipeline did not curate directions.

1. cellobiose glucohydrolase (MNXR14507_i), EC 3.2.1.21
   H2O + cellobiose <-> 2 beta-D-glucose  (intracellular)
   Genes: CRES_2086
   KEGG R00026

2. 1,4-beta-D-Glucan glucohydrolase (MNXR35780_i), EC 3.2.1.21
   H2O + Cellulose <-> beta-D-glucose + Cellulose  (intracellular)
   Genes: CRES_2086
   KEGG R02887, R06077

3. Sucrose 6-phosphate fructohydrolase (MNXR57585_i), EC 3.2.1.26, 3.2.1.-
   H2O + Sucrose 6-phosphate <-> beta-D-fructofuranose + alpha-D-glucose 6-phosphate(2-)  (intracellular)
   Genes: CRES_1460
   KEGG R03921

4. alpha-D-Glucose 6-phosphate ketol-isomerase (MNXR35757_i), EC 5.3.1.9
   beta-D-fructofuranose 6-phosphate(2-) <-> alpha-D-glucose 6-phosphate(2-)  (intracellular)
   Genes: CRES_0367 or MetaCyc_GIVW_380_MONOMER
   KEGG R02740

5. alpha-D-Glucose 1-phosphate 1,6-phosphomutase (MNXR34277_i), EC 5.4.2.10, 5.4.2.2, 5.4.2.5, 5.4.2.6, 5.4.2.8
   alpha-D-glucose 6-phosphate(2-) <-> alpha-D-glucose 1-phosphate(2-)  (intracellular)
   Genes: CRES_0394 or MetaCyc_GIVW_407_MONOMER
   KEGG R00959

6. UTP:alpha-D-glucose-1-phosphate uridylyltransferase (MNXR37123_i), EC 2.7.7.9
   H(+) + diphosphate(3-) + UDP-D-glucose(2-) <-> H(+) + UTP (3-) + alpha-D-glucose 1-phosphate(2-)  (intracellular)
   Genes: CRES_1659 or MetaCyc_GIVW_1695_MONOMER
   KEGG R00289

7. ATP:alpha-D-glucose-1-phosphate adenylyltransferase (MNXR33815_i), EC 2.7.7.27
   H(+) + ATP + alpha-D-glucose 1-phosphate(2-) <-> diphosphate(3-) + ADP-D-glucose  (intracellular)
   Genes: CRES_1458 or MetaCyc_GIVW_1493_MONOMER
   KEGG R00948

8. ADP-glucose:1,4-alpha-D-glucan 4-alpha-D-glucosyltransferase (MNXR59368_i), EC 2.4.1.21
   linear maltodextrin + ADP <-> ADP-D-glucose + linear maltodextrin  (intracellular)
   Genes: CRES_1459
   KEGG R02421, R06049

9. 1,4-alpha-D-Glucan:1,4-alpha-D-glucan 6-alpha-D-(1,4-alpha-D-glucano)-transferase (MNXR59322_i), EC 2.4.1.18
   linear maltodextrin <-> starch  (intracellular)
   Genes: CRES_1408
   KEGG R02110, R06186

10. R09995 (MNXR61295_i)
   alpha,alpha-trehalose <-> starch  (intracellular)
   Genes: CRES_0816 or CRES_0821 or CRES_0824
   KEGG R09995

11. 1,4-alpha-D-Glucan:1,4-alpha-D-glucan 4-alpha-D-glycosyltransferase (MNXR59801_i), EC 2.4.1.25
   maltose <-> D-glucopyranose + linear maltodextrin  (intracellular)
   Genes: CRES_0673
   KEGG R05196, R06069

12. alpha-maltose 1-phosphate:(1->4)-alpha-D-glucan 4-alpha-D-maltosyltransferase (MNXR61294_i), EC 2.4.99.16
   linear maltodextrin + phosphate <-> alpha-maltose 1-phosphate + linear maltodextrin  (intracellular)
   Genes: CRES_1407
   KEGG R09994

13. alpha,alpha-Trehalose:orthophosphate beta-D-glucosyltransferase (MNXR7969_i), EC 2.4.1.64
   alpha,alpha-trehalose + phosphate <-> D-glucopyranose + beta-D-glucose 1-phosphate(2-)  (intracellular)
   Genes: CRES_1976
   KEGG R02727, R06053

14. beta-D-Glucose 1-phosphate 1,6-phosphomutase (MNXR6562_i), EC 5.4.2.6
   beta-D-glucose 1-phosphate(2-) <-> beta-D-glucose 6-phosphate(2-)  (intracellular)
   Genes: MetaCyc_GIVW_2018_MONOMER
   KEGG R02728

15. ATP:alpha-D-glucose 6-phosphotransferase (MNXR14890_i), EC 2.7.1.1, 2.7.1.2
   H(+) + alpha-D-glucose 6-phosphate(2-) + ADP <-> ATP + alpha-D-glucose  (intracellular)
   Genes: CRES_0770 or CRES_1177
   KEGG R01786

16. sucrose alpha-glucohydrolase (MNXR11052_i), EC 3.2.1.20, 3.2.1.21, 3.2.1.22, 3.2.1.26, 3.2.1.48
   sucrose + H2O <-> beta-D-fructofuranose + alpha-D-glucose  (intracellular)
   Genes: CRES_1460 or MetaCyc_GIVW_1495_MONOMER
   KEGG R00802, R06088

17. D-Glucoside glucohydrolase (MNXR59493_i), EC 3.2.1.21
   H2O + D-glucoside <-> a primary alcohol + alpha-D-glucose  (intracellular)
   Genes: CRES_2086
   KEGG R03527

18. maltose glucohydrolase (MNXR14508_i), EC 3.2.1.20
   maltose + H2O <-> 2 alpha-D-glucose  (intracellular)
   Genes: CRES_0673
   KEGG R00028, R06084

19. alpha-D-Glucose 6-phosphate phosphohydrolase (MNXR14892_i), EC 3.1.3.9
   H2O + alpha-D-glucose 6-phosphate(2-) <-> phosphate + alpha-D-glucose  (intracellular)
   Genes: CRES_0770 or CRES_1177
   KEGG R01788

20. UDPglucose:D-glucose-6-phosphate 1-alpha-D-glucosyltransferase (MNXR59394_i), EC 2.4.1.15
   H(+) + UDP + alpha,alpha-trehalose 6-phosphate(2-) <-> alpha-D-glucose 6-phosphate(2-) + UDP-D-glucose(2-)  (intracellular)
   Genes: CRES_0242 or MetaCyc_GIVW_253_MONOMER
   KEGG R02737, R06226

21. UDP-glucose:NAD+ 6-oxidoreductase (MNXR24865_i), EC 1.1.1.22
   H2O + UDP-D-glucose(2-) + 2 NAD(+) <-> 3 H(+) + 2 NADH(2-) + UDP-alpha-D-glucuronate(3-)  (intracellular)
   Genes: CRES_0596 or MetaCyc_GIVW_613_MONOMER
   KEGG R00286

22. UDP-glucose:D-fructose-6-phosphate 2-alpha-D-glucosyltransferase (MNXR56359_i), EC 2.4.1.14
   H(+) + sucrose 6(F)-phosphate(2-) + UDP <-> UDP-D-glucose(2-) + beta-D-fructofuranose 6-phosphate(2-)  (intracellular)
   Genes: MetaCyc_GIVW_2005_MONOMER
   KEGG R00766, R06073

23. Trehalose-6-phosphate phosphohydrolase (MNXR5121_i), EC 3.1.3.12
   H2O + alpha,alpha-trehalose 6-phosphate(2-) <-> alpha,alpha-trehalose + phosphate  (intracellular)
   Genes: CRES_0240 or MetaCyc_GIVW_251_MONOMER
   KEGG R02778, R06228

24. R02780 (MNXR15148_i), EC 2.7.1.69
   2 H(+) + alpha,alpha-trehalose 6-phosphate(2-) + Protein histidine <-> alpha,alpha-trehalose + Protein N(pi)-phospho-L-histidine  (intracellular)
   Genes: CRES_0298
   KEGG R02780, R06229

25. Protein-N(pai)-phosphohistidine:sugar N(pai)-phosphotransferase (MNXR15560_i), EC 2.7.1.69
   2 H(+) + maltose 6'-phosphate(2-) + Protein histidine <-> maltose + Protein N(pi)-phospho-L-histidine  (intracellular)
   Genes: CRES_0298
   KEGG R04111, R06236